# Sulfur cycle - Pseudoalteromonas translucida KMM 520
KEGG pathway ptn01320
Organism: Pseudoalteromonas translucida KMM 520 (Prokaryotes > Bacteria > other Gammaproteobacteria > Pseudoalteromonas)
Derived from the reference map by orthology, which does not show that the pathway is active here.
Class: Pathway map

Sulfur is one of the six most common chemical elements CHNOPS that constitute living organisms. This map shows a biogeochemical cycle of sulfur compounds and how different microorganisms are responsible for chemical transformations under different environments including atmospheric, hydrospheric and lithospheric environments. Details of chemical reactions and responsible enzymes are shown in map00920 for Sulfur metabolism. Here chemical transformations are represented by KEGG modules, including sulfur reduction from elemental sulfur to hydrogen sulfide by sulfur-reducing bacteria and archaea, sulfide oxidation from hydrogen sulfide to elemental sulfur by sulfur-oxidizing phototrophs, sulfur oxidataion from thiosulfate to sulfate by sulfur-oxidizing chemotrophs, dissimilatory sulfate reduction by sulfate-reducing bacteria and archaea, and assimilatory sulfate reduction by both prokaryotes and eukaryotes excluding animals.

Assimilatory sulfate reduction, sulfate => H2S (module M00176, complete in this genome)
Step 1: Sulfate => Adenylyl sulfate. ATP + Sulfate <=> Diphosphate + Adenylyl sulfate (R00529, EC 2.7.7.4). Catalysed by sulfate adenylyltransferase subunit 1: cysN (PTRA_a0226); sulfate adenylyltransferase subunit 2: cysD (PTRA_a0227).
Step 2: Adenylyl sulfate => 3'-Phosphoadenylyl sulfate. ATP + Adenylyl sulfate <=> ADP + 3'-Phosphoadenylyl sulfate (R00509, EC 2.7.1.25). Catalysed by adenylylsulfate kinase: cysC (PTRA_a0224).
Step 3: 3'-Phosphoadenylyl sulfate => Sulfite. Thioredoxin + 3'-Phosphoadenylyl sulfate <=> Thioredoxin disulfide + Sulfite + Adenosine 3',5'-bisphosphate (R02021, EC 1.8.4.8). Catalysed by phosphoadenosine phosphosulfate reductase: cysH (PTRA_a0170).
Step 4: Sulfite => Hydrogen sulfide. Hydrogen sulfide + 3 NADP+ + 3 H2O <=> Sulfite + 3 NADPH + 3 H+ (R00858, EC 1.8.1.2). Catalysed by sulfite reductase (NADPH) flavoprotein alpha-component: cysJ (PTRA_a0168); sulfite reductase (NADPH) hemoprotein beta-component: cysI (PTRA_a0169).

Further reactions
  Thiosulfate => Tetrathionate. 2 Thiosulfate + 2 Ferricytochrome c <=> Tetrathionate + 2 Ferrocytochrome c (R00029, EC 1.8.2.2). Catalysed by thiosulfate dehydrogenase: PTRA_a2262, PTRA_a2302.
  Hydrogen sulfide => L-Cysteine. O-Acetyl-L-serine + Hydrogen sulfide <=> L-Cysteine + Acetate (R00897, EC 2.5.1.47). Catalysed by cysteine synthase: cysK (PTRA_a2352).

Modules complete in this genome
  Cysteine biosynthesis, serine => cysteine (M00021)
  Assimilatory sulfate reduction, sulfate => H2S (M00176)
